2702.465 (emmamglass/bacterialvaginosis_interactions): Pyruvate metabolism
Organism: Gardnerella vaginalis
4 reactions and 2 genes.
The model file names no subsystems; reactions are grouped by the subsystem or pathway that their identifiers have in BiGG, VMH, KEGG or MetaCyc, so a group may be only a fragment of its pathway.
Gene identifiers with a prefix, such as gva:HMPREF0424_0607, appear to be sequence matches in KEGG and can belong to other species.

1. D-Lactate Dehydrogenase (rxn34235_c), EC 1.1.1.28
   NAD + D-Lactate <=> NADH + Pyruvate + H+  (cytosol)

2. NTP:pyruvate O2-phosphotransferase (rxn01667_c), EC 2.7.1.40
   NTP + Pyruvate <=> NDP + Phosphoenolpyruvate + H+  (cytosol)
   Genes: gva:HMPREF0424_0607

3. Phosphoenolpyruvate Carboxylase (rxn32421_c), EC 4.1.1.31
   H2O + CO2 + Phosphoenolpyruvate <=> Phosphate + Oxaloacetate + H+  (cytosol)
   Genes: gva:HMPREF0424_0018

4. Acetyl-Coa:Glyoxylate C-Acetyltransferase (Thioester-Hydrolysing, Carboxymethyl-Forming) (rxn00330_c), EC 2.3.3.9, 4.1.3.2
   Glyoxalate + H2O + Acetyl-CoA => CoA + H+ + L-Malate  (cytosol)

Genes: gva:HMPREF0424_0607, gva:HMPREF0424_0018